Latilactobacillus_curvatus_ELA214060_testmultiplegenomes (TheMEMOLab/SalmonMicrobialGenomeAtlas_SMGA): Fructose and mannose metabolism
Organism: Latilactobacillus curvatus
5 reactions and 5 genes.

1. D-Fructose 1-Phosphate D-Glyceraldehyde-3-Phosphate-Lyase, EC 4.1.2.13
   D-Fructose 1-phosphate <-> Dihydroxyacetone phosphate + D-Glyceraldehyde  (cytosol)
   Genes: Latilactobacillus_curvatus_ELA214060__testmultiplegenomes.RAST.CDS.264

2. Hexokinase (D-Fructose:ATP), EC 2.7.1.1, 2.7.1.4
   ATP + D-Fructose -> ADP + D-Fructose 6-phosphate + H+  (cytosol)
   Genes: Latilactobacillus_curvatus_ELA214060__testmultiplegenomes.RAST.CDS.1419

3. D-Fructose-6-phosphate D-erythrose-4-phosphate-lyase
   D-Fructose 6-phosphate + phosphate -> Acetyl phosphate + D-Erythrose 4-phosphate + H2O  (cytosol)
   Genes: Latilactobacillus_curvatus_ELA214060__testmultiplegenomes.RAST.CDS.85

4. Mannose-6-Phosphate Isomerase, EC 5.3.1.8
   D-Mannose 6-phosphate <-> D-Fructose 6-phosphate  (cytosol)
   Genes: Latilactobacillus_curvatus_ELA214060__testmultiplegenomes.RAST.CDS.855

5. Phosphomannomutase, EC 5.4.2.8
   D-Mannose 1-phosphate <-> D-Mannose 6-phosphate  (cytosol)
   Genes: Latilactobacillus_curvatus_ELA214060__testmultiplegenomes.RAST.CDS.1581

Genes: Latilactobacillus_curvatus_ELA214060__testmultiplegenomes.RAST.CDS.85, Latilactobacillus_curvatus_ELA214060__testmultiplegenomes.RAST.CDS.264, Latilactobacillus_curvatus_ELA214060__testmultiplegenomes.RAST.CDS.1419, Latilactobacillus_curvatus_ELA214060__testmultiplegenomes.RAST.CDS.855, Latilactobacillus_curvatus_ELA214060__testmultiplegenomes.RAST.CDS.1581